One subsystem of No description (dengxiao01/model_contorl), a genome-scale metabolic model of Synechocystis sp. PCC 6803 substr. Kazusa: 15 reactions and 13 genes.
The model file names no subsystems; reactions are grouped by the subsystem or pathway that their identifiers have in BiGG, VMH, KEGG or MetaCyc, so a group may be only a fragment of its pathway.

- alpha-D-ribose 1-phosphate + hypoxanthine <-> inosine + phosphate in the generic compartment 1. mnxr132656 (EC 2.4.2.1, 2.4.2.15, 2.4.2.28), encoded by slr1573.
- inosine + NH4(+) <-> adenosine + H(+) + H2O in the generic compartment 1. mnxr190575 (EC 3.5.4.4), encoded by slr1573.
- alpha-D-ribose 1-phosphate + adenine <-> adenosine + phosphate in the generic compartment 1. mnxr133777 (EC 2.4.2.1, 2.4.2.28), encoded by slr1573.
- diphosphate + dIMP + H(+) <-> dITP + H2O in the generic compartment 1. mnxr145805 (EC 3.6.1.-, 3.6.1.19, 3.6.1.66, 3.6.1.9), encoded by slr0402.
- GMP + ATP <-> GDP + ADP in the generic compartment 1. mnxr188119 (EC 2.7.4.8), encoded by gmk;slr1123.
- GDP + H(+) + phosphate <-> GTP + H2O in the generic compartment 1. mnxr188537 (EC 2.3.1.193, 2.7.7.4, 3.1.3.2, 3.6.1.15, 3.6.1.3, 3.6.1.5, 3.6.4.13, 3.6.5.1, 3.6.5.2, 3.6.5.3, 3.6.5.4, 3.6.5.5, 3.6.5.6, 3.6.5.n1), encoded by bipA;slr1105 or lepA;slr0604.
- XTP + H2O <-> XMP + diphosphate + H(+) in the generic compartment 1. mnxr188541 (EC 3.6.1.-, 3.6.1.19, 3.6.1.66, 3.6.1.9), encoded by slr0402.
- IMP + diphosphate + H(+) <-> ITP + H2O in the generic compartment 1. mnxr188549 (EC 3.6.1.-, 3.6.1.19, 3.6.1.66, 3.6.1.8, 3.6.1.9), encoded by slr0402.
- UDP + ADP <-> UMP + ATP in the generic compartment 1. mnxr188974 (EC 2.7.4.14, 2.7.4.22, 2.7.4.25, 2.7.4.4, 2.7.4.8), encoded by pyrH;sll0144.
- 5-phospho-alpha-D-ribose 1-diphosphate + uracil <-> UMP + diphosphate in the generic compartment 1. mnxr188980 (EC 2.4.2.10, 2.4.2.9), encoded by pyrR;sll0368 or upp;sll1035.
- 5-phospho-alpha-D-ribose 1-diphosphate + adenine <-> diphosphate + AMP in the generic compartment 1. mnxr190607 (EC 2.4.2.7, 2.4.2.8), encoded by apt;sll1430.
- CDP + ADP <-> CMP + ATP in the generic compartment 1. mnxr190870 (EC 2.7.4.14, 2.7.4.25), encoded by panC/cmk;panC/kcy;sll1249.
- ATP + AMP <-> 2 ADP in the generic compartment 1. mnxr95450 (EC 2.7.4.10, 2.7.4.3, 2.7.4.4, 2.7.4.8), encoded by adk1;sll1815 or adk2;sll1059.
- dCMP + ATP <-> ADP + dCDP in the generic compartment 1. mnxr97053 (EC 2.7.4.13, 2.7.4.14, 2.7.4.25), encoded by panC/cmk;panC/kcy;sll1249.
- dTDP + ADP <-> dTMP + ATP in the generic compartment 1. mnxr97804 (EC 2.7.4.12, 2.7.4.13, 2.7.4.9), encoded by tmk;slr0379.

Genes: slr1573, slr0402, gmk;slr1123, bipA;slr1105, lepA;slr0604, pyrH;sll0144, pyrR;sll0368, upp;sll1035, apt;sll1430, panC/cmk;panC/kcy;sll1249, adk1;sll1815, adk2;sll1059, tmk;slr0379

Subsystem: Nucleotide Salvage Pathway